A KEGG organism pathway
Organism: Corynebacterium ulcerans 131002 (Prokaryotes > Bacteria > Actinomycetota > Corynebacterium)
Genes are placed on KEGG's reference pathway by orthology. The organism may not use every step.

## Reaction sequence 1
1) D-Glucose 1-phosphate => dTDP-glucose. dTTP + D-Glucose 1-phosphate <=> Diphosphate + dTDP-glucose (R02328, EC 2.7.7.24). Catalysed by glucose-1-phosphate thymidylyltransferase: rfbA (CUL131002_0276c).
2) dTDP-glucose => dTDP-4-oxo-6-deoxy-D-glucose. dTDP-glucose <=> dTDP-4-oxo-6-deoxy-D-glucose + H2O (R06513, EC 4.2.1.46). Catalysed by dTDP-glucose 4,6-dehydratase: rmlB (CUL131002_0278c).
3) dTDP-4-oxo-6-deoxy-D-glucose <=> dTDP-4-dehydro-beta-L-rhamnose (R06514, EC 5.1.3.13). Catalysed by dTDP-4-dehydrorhamnose 3,5-epimerase/reductase: rmlD (CUL131002_0277c).
4) dTDP-4-dehydro-beta-L-rhamnose => dTDP-L-rhamnose. dTDP-L-rhamnose + NADP+ <=> dTDP-4-dehydro-beta-L-rhamnose + NADPH + H+ (R02777, EC 1.1.1.133). Catalysed by dTDP-4-dehydrorhamnose 3,5-epimerase/reductase: rmlD.

## Compounds on the reference map, across all species
D-Glucose 1-phosphate; dTDP-4-dehydro-beta-L-rhamnose; dTDP-glucose; dTDP-6-deoxy-beta-L-talose; dTDP-L-rhamnose; dTDP-4-amino-4,6-dideoxy-D-glucose; dTDP-D-glucuronate; dTDP-3,4-dioxo-2,6-dideoxy-D-glucose; dTDP-D-fucose; dTDP-4-dimethylamino-4,6-dideoxy-5-C-methyl-D-allose; dTDP-4-oxo-5-C-methyl-L-rhamnose; dTDP-4-amino-4,6-dideoxy-5-C-methyl-D-allose; dTDP-4-oxo-6-deoxy-D-glucose; dTDP-3-oxo-6-deoxy-D-glucose; dTDP-3-oxo-4,6-dideoxy-D-glucose; dTDP-3-amino-3,4,6-trideoxy-D-glucose; dTDP-D-desosamine; dTDP-6-deoxy-D-allose; dTDP-3-methyl-4-oxo-2,6-dideoxy-L-allose; dTDP-L-mycarose; Maltol; dTDP-L-megosamine; dTDP-L-olivose; dTDP-L-oleandrose; dTDP-4-oxo-2,6-dideoxy-D-glucose; dTDP-3-amino-3,6-dideoxy-D-glucose; dTDP-4-oxo-6-deoxy-D-allose; dTDP-4-oxo-2,6-dideoxy-L-mannose; dTDP-4-oxo-2,6-dideoxy-D-allose; dTDP-D-mycaminose; dTDP-3-amino-2,3,6-trideoxy-4-keto-D-glucose; dTDP-5-dimethyl-L-lyxose; dTDP-3-oxo-2,6-dideoxy-D-glucose; dTDP-2,6-dideoxy-D-kanosamine; dTDP-D-angolosamine; dTDP-4-oxo-2,3,6-trideoxy-D-glucose; dTDP-4-amino-2,3,4,6-tetradeoxy-D-glucose; dTDP-D-forosamine; dTDP-3-methyl-4-oxo-2,6-dideoxy-D-glucose; dTDP-3-amino-3,6-dideoxy-alpha-D-galactopyranose; dTDP-3-dimethylamino-3,6-dideoxy-alpha-D-galactopyranose; dTDP-3-dehydro-6-deoxy-alpha-D-galactopyranose; dTDP-3-acetamido-3,6-dideoxy-alpha-D-galactopyranose; dTDP-alpha-D-fucofuranose; dTDP-3-O-methyl-4-oxo-2,6-dideoxy-L-mannose; dTDP-3-N,N-dimethylamino-2,3,6-trideoxy-4-keto-D-glucose; dTDP-3-N,N-dimethylamino-4-oxo-2,3,6-trideoxy-L-allose; dTDP-4-hydroxyamino-4,6-dideoxy-alpha-D-glucose; dTDP-4-deoxy-4-thio-alpha-D-digitoxose; dTDP-3-O-methyl-beta-L-rhamnose; dTDP-4-oxo-alpha-D-xylose; dTDP-4-oxo-2-deoxy-alpha-D-pentos-2-ene; dTDP-4-oxo-2-deoxy-beta-L-xylose; dTDP-4-amino-2,4-dideoxy-beta-L-xylose; dTDP-4-methylamino-2,4-dideoxy-beta-L-xylose; dTDP-4-ethylamino-3-O-methyl-2,4-dideoxy-L-threo-pentopyranose; dTDP-3-methyl-4-oxo-alpha-D-ribopyranose; dTDP-madurosamine

This pathway is Polyketide sugar unit biosynthesis - Corynebacterium ulcerans 131002.
KEGG pathway cuj00523
Class: Metabolism > Metabolism of terpenoids and polyketides

## Modules complete in this genome
  dTDP-L-Rha biosynthesis, Glc-1P => dTDP-L-Rha (M00793)

## Related pathways
  Novobiocin biosynthesis; Amino sugar and nucleotide sugar metabolism; Streptomycin biosynthesis
